# De Novo Triacylglycerol Biosynthesis TG(18:1(9Z)/15:0/22:4(7Z,10Z,13Z,16Z)) (SMP0022160, PW023035)

Organism: Homo sapiens
Category: Metabolite Pathway / Metabolic

## Summary
A triglyceride (TG, triacylglycerol, TAG, or triacylglyceride) is an ester derived from glycerol and three fatty acids. Triglycerides are the main constituents of body fat in humans and other animals, as well as vegetable fat. They are also present in the blood to enable the bidirectional transference of adipose fat and blood glucose from the liver, and are a major component of human skin oils. (Wikipedia) De novo biosynthesis of triglycerides is also known as the phosphatidic acid pathway, and it is mainly associated with the liver and adipose tissue. All membrane-localized enzymes are coloured dark green in the image. First, dihydroxyacetone phosphate (or glycerone phosphate) from glycolysis is used by the cytosolic enzyme glycerol-3-phosphate dehydrogenase [NAD(+)] to synthesize sn-glycerol 3-phosphate. Second, the mitochondrial outer membrane enzyme glycerol-3-phosphate acyltransferase esterifies an acyl-group to the sn-1 position of sn-glycerol 3-phosphate to form 1-acyl-sn-glycerol 3-phosphate (lysophosphatidic acid or LPA). The next three steps are localized to the endoplasmic reticulum membrane. The enzyme 1-acyl-sn-glycerol-3-phosphate acyltransferase converts LPA into phosphatidic acid (1,2-diacyl-sn-glycerol 3-phosphate) by esterifying an acyl-group to the sn-2 position of the glycerol backbone. Next, magnesium-dependent phosphatidate phosphatase catalyzes the conversion of phosphatidic acid into diacylglycerol. Last, the enzyme diacylglycerol O-acyltransferase synthesizes triacylglycerol from diacylglycerol and a fatty acyl-CoA.

## Reactions and transport
1. NADH + Dihydroxyacetone phosphate + Hydrogen Ion => NAD + Glycerol 3-phosphate; enzyme: Glycerol-3-phosphate dehydrogenase [NAD(+)], cytoplasmic (GPD1)
2. Oleoyl-CoA + Glycerol 3-phosphate => Coenzyme A + LPA(18:1(9Z)/0:0); enzyme: Glycerol-3-phosphate acyltransferase 1, mitochondrial (GPAM)
3. LPA(18:1(9Z)/0:0) + Pentadecanoyl-CoA => Coenzyme A + PA(18:1(9Z)/15:0); enzyme: 1-acyl-sn-glycerol-3-phosphate acyltransferase alpha (AGPAT1)
4. PA(18:1(9Z)/15:0) + Water => DG(18:1(9Z)/15:0/0:0) + Phosphate; enzyme: Phosphatidate phosphatase LPIN1 (LPIN1)
5. DG(18:1(9Z)/15:0/0:0) + Adrenoyl-CoA => Coenzyme A + TG(18:1(9Z)/15:0/22:4(7Z,10Z,13Z,16Z)); enzyme: Diacylglycerol O-acyltransferase 1 (DGAT1)

## Linked pathways
Glycolysis via Dihydroxyacetone phosphate

## Proteins
Glycerol-3-phosphate acyltransferase 1, mitochondrial (GPAM, Q9HCL2); Glycerol-3-phosphate dehydrogenase [NAD(+)], cytoplasmic (GPD1, P21695); 1-acyl-sn-glycerol-3-phosphate acyltransferase alpha (AGPAT1, Q99943); Diacylglycerol O-acyltransferase 1 (DGAT1, O75907); Phosphatidate phosphatase LPIN1 (LPIN1, Q14693)

## Metabolites
Adrenoyl-CoA; Coenzyme A; DG(18:1(9Z)/15:0/0:0); Dihydroxyacetone phosphate; Glycerol 3-phosphate; Hydrogen Ion; LPA(18:1(9Z)/0:0); NAD; NADH; Oleoyl-CoA; PA(18:1(9Z)/15:0); Pentadecanoyl-CoA; Phosphate; TG(18:1(9Z)/15:0/22:4(7Z,10Z,13Z,16Z)); Water

## References
PMID 18238778, PMID 21873652, PMID 16214399, PMID 8944226, PMID 24549054, PMID 7772607, PMID 14702039, PMID 17974005